Glutathione metabolism in Escherichia coli KTE43
Subsystem of AGORA2 Escherichia coli KTE43, a genome-scale metabolic model of Escherichia coli KTE43, version 2.01. It holds 12 reactions and 23 genes.

1. Alanyl Aminopeptidase (Cys-Gly), EC 3.4.11.1, 3.4.11.2, 3.4.11.23, 3.4.13.-, 3.4.13.18
   L-cysteinylglycine + H2O -> L-cysteine + Glycine  (cytosol)
   Genes: (WP_001018194.1 or WGG_RS22030) or WGG_RS00910 or WGG_RS10750 or WGG_RS17995 or WGG_RS21370 or WGG_RS18740 or (WGG_RS10140 or WP_000133524.1) or (WGG_RS18740 or WGG_RS00410)

2. Gamma-Glutamylcysteine Synthetase, EC 6.3.2.2
   ATP + L-cysteine + L-glutamate -> ADP + gamma-L-Glutamyl-L-cysteine + H+ + phosphate  (cytosol)
   Genes: WGG_RS09510 or WP_001130668.1 or WP_001582887.1

3. Glutathione Synthetase, EC 6.3.2.3
   ATP + gamma-L-Glutamyl-L-cysteine + Glycine -> ADP + Reduced glutathione + H+ + phosphate  (cytosol)
   Genes: WGG_RS08200 or WP_000593259.1

4. Glutathione: 15-HPETE oxidoreductase
   15(S)-HPETE(1-) + 2 Reduced glutathione <-> Oxidized glutathione + H2O + (15S)-15-Hydroxy-5,8,11-cis-13-trans-eicosatetraenoate  (cytosol)
   Genes: WP_001154183.1 or WGG_RS14275

5. glutathione disulfide reductase, EC 1.8.1.7
   2 Reduced glutathione + NADP+ <-> Oxidized glutathione + H+ + NADPH  (cytosol)
   Genes: WGG_RS05320

6. Glutathione Peroxidase, EC 1.11.1.9
   2 Reduced glutathione + Hydrogen peroxide -> Oxidized glutathione + 2 H2O  (cytosol)
   Genes: (WP_001154183.1 or WGG_RS14275) or (WP_001154183.1 or WGG_RS14275)

7. Glutathione:poly(4-glutamyl-cysteinyl)glycine 4-glutamylcysteinyltransferase
   (gamma-Glutamylcysteine)n-glycine + Reduced glutathione <-> [Glu(-Cys)]n+1-Gly + Glycine  (cytosol)
   Genes: WP_000595139.1

8. 5-Oxoproline Amidohydrolase (ATP-Hydrolysing) (Ir), EC 3.5.2.9
   5-oxoprolinate + ATP + 2 H2O -> ADP + L-glutamate + H+ + phosphate  (cytosol)
   Genes: WGG_RS08245 or WP_000105562.1

9. (5-Glutamyl)-peptide:amino-acid 5-glutamyltransferase, EC 2.3.2.2
   L-3-Cyanoalanine + L-glutamate + H+ <-> gamma-Glutamyl-beta-cyanoalanine + H2O  (cytosol)
   Genes: WGG_RS05590

10. (5-Glutamyl)-peptide:amino-acid 5-glutamyltransferase, EC 2.3.2.2
   L-3-Cyanoalanine + L-glutamate + 2 H+ -> gamma-Glutamyl-3-aminopropiononitrile + CO2 + H2O  (cytosol)
   Genes: WGG_RS05590

11. Gamma-glutamyltransferase, EC 2.3.2.2
   L-cysteinylglycine + L-glutamate -> Reduced glutathione + H2O  (cytosol)
   Genes: WGG_RS05590

12. trypanothione:hydroperoxide oxidoreductase
   N1,N8-Bis(glutathionyl)spermidine + Hydroperoxide <-> H2O + ROH + Trypanothione disulfide  (cytosol)
   Genes: WP_001068682.1

Genes: WGG_RS05590, WP_001018194.1, WGG_RS22030, WGG_RS00910, WGG_RS10750, WGG_RS17995, WGG_RS21370, WGG_RS18740, WGG_RS10140, WP_000133524.1, WGG_RS00410, WGG_RS09510, WP_001130668.1, WP_001582887.1, WP_001154183.1, WGG_RS14275, WGG_RS05320, WGG_RS08200, WP_000593259.1, WGG_RS08245, WP_000105562.1, WP_000595139.1, WP_001068682.1